One subsystem of GCF_916862475 (apachecolab/GEM-Generation-Pipeline), a genome-scale metabolic model of an organism or community that the file does not name: 3 reactions and 6 genes.
The model file names no subsystems; reactions are grouped by the subsystem or pathway that their identifiers have in BiGG, VMH, KEGG or MetaCyc, so a group may be only a fragment of its pathway.

- H+ [extracellular space] + Potassium [cytosol] -> H+ [cytosol] + Potassium [extracellular space]. Potassium transport out via proton antiport, encoded by WP_228941561.1 or WP_228941562.1 or WP_228941564.1 or WP_228941565.1. Rhea 29467, 29468; MetaNetX MNXR100939.
- Nitrite [cytosol] <-> Nitrite [extracellular space]. Nitrite transport, extracellular, encoded by WP_228942942.1. Rhea 28983, 28984; MetaNetX MNXR101912.
- Zinc [extracellular space] -> Zinc [cytosol]. Cation Diffusion Facilitator (Cdf) Tcdb:2.A.4.2.3, encoded by WP_228943510.1.

Subsystem: Channel-type facilitator